A KEGG organism pathway
Organism: Devosia sp. SD17-2 (Prokaryotes > Bacteria > Alphaproteobacteria > Devosia)
Derived from the reference map by orthology, which does not show that the pathway is active here.
Only part of this genome's gene assignments is listed here.

Reactions
  5-Phospho-alpha-D-ribose 1-diphosphate + L-Glutamine => 5-Phosphoribosylamine. 5-Phosphoribosylamine + Diphosphate + L-Glutamate <=> L-Glutamine + 5-Phospho-alpha-D-ribose 1-diphosphate + H2O (R01072, EC 2.4.2.14). Catalysed by amidophosphoribosyltransferase: purF (NYQ88_15185).
  5'-Phosphoribosyl-N-formylglycinamide => 2-(Formamido)-N1-(5'-phosphoribosyl)acetamidine. ATP + 5'-Phosphoribosyl-N-formylglycinamide + L-Glutamine + H2O <=> ADP + Orthophosphate + 2-(Formamido)-N1-(5'-phosphoribosyl)acetamidine + L-Glutamate (R04463, EC 6.3.5.3). Catalysed by phosphoribosylformylglycinamidine synthase subunit PurL: purL (NYQ88_08805).
  2-(Formamido)-N1-(5'-phosphoribosyl)acetamidine => Aminoimidazole ribotide. ATP + 2-(Formamido)-N1-(5'-phosphoribosyl)acetamidine <=> ADP + Orthophosphate + Aminoimidazole ribotide (R04208, EC 6.3.3.1). Catalysed by phosphoribosylformylglycinamidine cyclo-ligase: purM (NYQ88_11730).
  Xanthosine 5'-phosphate => GMP. ATP + Xanthosine 5'-phosphate + Ammonia <=> AMP + Diphosphate + GMP (R01230, EC 6.3.5.2). Catalysed by GMP synthase (glutamine-hydrolysing): guaA (NYQ88_15220).
  Xanthosine 5'-phosphate => GMP. ATP + Xanthosine 5'-phosphate + L-Glutamine + H2O <=> AMP + Diphosphate + GMP + L-Glutamate (R01231, EC 6.3.5.2). Catalysed by GMP synthase (glutamine-hydrolysing): guaA.
  Hypoxanthine => IMP. IMP + Diphosphate <=> Hypoxanthine + 5-Phospho-alpha-D-ribose 1-diphosphate (R01132, EC 2.4.2.8). Catalysed by hypoxanthine phosphoribosyltransferase: hpt (NYQ88_03050).
  Xanthine => Xanthosine 5'-phosphate. Xanthosine 5'-phosphate + Diphosphate <=> Xanthine + 5-Phospho-alpha-D-ribose 1-diphosphate (R02142, EC 2.4.2.8). Catalysed by hypoxanthine phosphoribosyltransferase: hpt.
  Urea => HCO3- + Ammonia. Urea + 2 H2O <=> HCO3- + 2 Ammonia (R13420, EC 3.5.1.5). Catalysed by urease subunit alpha: ureC (NYQ88_07635).
  ATP => AMP. ATP + H2O <=> AMP + Diphosphate (R00087, EC 3.6.1.9). Catalysed by nucleoside triphosphate diphosphatase: mazG (NYQ88_11565).
  Guanine => GMP. GMP + Diphosphate <=> Guanine + 5-Phospho-alpha-D-ribose 1-diphosphate (R01229, EC 2.4.2.8). Catalysed by hypoxanthine phosphoribosyltransferase: hpt.
  GTP => GMP. GTP + H2O <=> GMP + Diphosphate (R00426, EC 3.6.1.9). Catalysed by nucleoside triphosphate diphosphatase: mazG.
  ITP => IMP. ITP + H2O <=> IMP + Diphosphate (R00720, EC 3.6.1.66, 3.6.1.8). Catalysed by nucleoside triphosphate diphosphatase: mazG.

The pathway described above: Purine metabolism - Devosia sp. SD17-2
KEGG pathway devs00230
Class: Metabolism > Nucleotide metabolism

Modules complete in this genome
  De novo purine biosynthesis, PRPP + glutamine => IMP (M00048)
